One subsystem of AGORA2 Streptococcus pneumoniae SP11 BS70, a genome-scale metabolic model of Streptococcus pneumoniae SP11 BS70, version 2.01: 3 reactions and 2 genes.

- 2-phosphonatoglycolate(3-) + H2O → glycolate + phosphate in the cytosol. Phosphoglycolate Phosphatase (EC 3.1.3.18), encoded by CGSSP11BS70_RS12925.
- 2-Hydroxy-3-oxopropanoate + H+ + NADH → D-glycerate + NAD+ in the cytosol. tartronate semialdehyde reductase irreversible, encoded by CGSSP11BS70_RS22475.
- 2-Hydroxy-3-oxopropanoate + H+ + NADPH ⇌ D-glycerate + NADP+ in the cytosol. tartronate semialdehyde reductase, NADP (EC 1.1.1.60), encoded by CGSSP11BS70_RS22475.

Subsystem: Glyoxylate and dicarboxylate metabolism